Transport in Gardnerella vaginalis HMP9231
Subsystem of 1009464.3 (emmamglass/PATHGENN), a genome-scale metabolic model of Gardnerella vaginalis HMP9231. It holds 39 reactions.
The model file names no subsystems; reactions are grouped by the subsystem or pathway that their identifiers have in BiGG, VMH, KEGG or MetaCyc, so a group may be only a fragment of its pathway.

1. Fe (III) Reductase (methylmenaquinone 7: 2H per 2 e-)
   2 fe3 [extracellular] + methymenaquinol 7 [extracellular] <-> 2 Fe2+ [cytosol] + methylmenaquinone 7 [cytosol] + 2 H+ [cytosol]

2. Tetrathionate Reductase
   Tetrathionate [extracellular] + methymenaquinol 7 [extracellular] <-> 2 H2S2O3 [cytosol] + methylmenaquinone 7 [cytosol]

3. Manganese oxide reductase
   Manganese(IV) oxide [extracellular] + 2 H+ [extracellular] + methymenaquinol 7 [extracellular] <-> 2 H2O [cytosol] + Mn2+ [cytosol] + methylmenaquinone 7 [cytosol]

4. manganese transport in via permease (no H+)
   Mn2+ [extracellular] <-> Mn2+ [cytosol]

5. Co(III) Reductase: S. oneidensis
   methymenaquinol 7 [extracellular] + 2 Co3+ [extracellular] <-> 2 H+ [cytosol] + 2 Co2+ [cytosol] + methylmenaquinone 7 [cytosol]

6. cobalt (Co+2) transport via diffusion (extracellular to periplasm)
   Co2+ [extracellular] <-> Co2+ [cytosol]

7. electrogenic potassium:proton antiport
   2 H+ [extracellular] + K+ [extracellular] <-> K+ [cytosol] + 2 H+ [cytosol]

8. rxn11318
   4MOP [extracellular] <-> 4MOP [cytosol]

9. Transport of dethiobiotin, mitochondrial
   Dethiobiotin [extracellular] <-> Dethiobiotin [cytosol]

10. Squalene-2,3-epoxide endoplamic reticular transport
   Squalene 2,3-oxide [extracellular] <-> Squalene 2,3-oxide [cytosol]

11. Light_rxn_2
   3 Phosphate [extracellular] + 3 ADP [cytosol] + 14 H+ [extracellular] <-> 3 H2O [cytosol] + 3 ATP [cytosol] + 11 H+ [cytosol]

12. sodium proton antiporter (H:NA is 1.5) (periplasm)
   2 Na+ [extracellular] + 3 H+ [extracellular] <-> 2 Na+ [cytosol] + 3 H+ [cytosol]

13. Intracellular_FADH2_transport
   FADH2 [extracellular] <-> FADH2 [cytosol]

14. calcium transport in/out via proton antiporter, EC 2.A.19.-.-
   Ca2+ [extracellular] + H+ [extracellular] <-> Ca2+ [cytosol] + H+ [cytosol]

15. Cotransport of L-histidine and H+
   2 L-Histidine [extracellular] + 2 H+ [extracellular] <-> 2 H+ [cytosol] + 2 L-Histidine [cytosol]

16. rxn11327
   Histidine [extracellular] + H+ [extracellular] <-> H+ [cytosol] + L-Histidine [cytosol]

17. 3Mop Reversible Trasport
   3MOP [extracellular] <-> 3MOP [cytosol]

18. Mitochondrial thiamine pyrophosphate carrier 1
   TPP [extracellular] <-> TPP [cytosol]

19. ADP:ATP exchange
   Phosphate [extracellular] <-> ATP [cytosol] + ADP [cytosol] + Phosphate [cytosol]

20. magnesium (Mg+2) transport in/out via proton antiport (periplasm)
   2 H+ [extracellular] + Mg [extracellular] <-> 2 H+ [cytosol] + Mg [cytosol]

21. Na+/Proline-L Symporter
   L-Proline [extracellular] + Na+ [extracellular] <-> L-Proline [cytosol] + Na+ [cytosol]

22. tryptophan uptake
   L-Tryptophan [extracellular] <-> L-Tryptophan [cytosol]

23. L-Isoleucine Transport In Via Sodium Symport
   L-Isoleucine [extracellular] + Na+ [extracellular] <-> L-Isoleucine [cytosol] + Na+ [cytosol]

24. Cotransport of L-cysteine and H+
   2 H+ [extracellular] + 2 L-Cysteine [extracellular] <-> 2 H+ [cytosol] + 2 L-Cysteine [cytosol]

25. aspartate-glutamate peroxisomal shuttle
   L-Glutamate [extracellular] + L-Aspartate [extracellular] <-> L-Glutamate [cytosol] + L-Aspartate [cytosol]

26. Trans-Rxnbwi-115362.Ce.Maizeexp.Lys_Lys
   L-Lysine [extracellular] <-> L-Lysine [cytosol]

27. glucose transport via diffusion (extracellular to periplasm)
   D-Glucose [extracellular] <-> D-Glucose [cytosol]

28. Cotransport of L-glycine and H+
   2 Glycine [extracellular] + 2 H+ [extracellular] <-> 2 Glycine [cytosol] + 2 H+ [cytosol]

29. Cotransport of L-methionine and H+
   2 L-Methionine [extracellular] + 2 H+ [extracellular] <-> 2 L-Methionine [cytosol] + 2 H+ [cytosol]

30. Cotransport of L-serine and H+
   2 L-Serine [extracellular] + 2 H+ [extracellular] <-> 2 L-Serine [cytosol] + 2 H+ [cytosol]

31. Cotransport of L-alanine and H+
   2 L-Alanine [extracellular] + 2 H+ [extracellular] <-> 2 L-Alanine [cytosol] + 2 H+ [cytosol]

32. Cotransport of L-leucine and H+
   2 H+ [extracellular] + 2 L-Leucine [extracellular] <-> 2 H+ [cytosol] + 2 L-Leucine [cytosol]

33. Trans-Rxnbwi-115362.Ce.Maizeexp.Val_Val
   L-Valine [extracellular] <-> L-Valine [cytosol]

34. Chloride/Proton Antiport
   2 Cl- [extracellular] + H+ [extracellular] <-> H+ [cytosol] + 2 Cl- [cytosol]

35. Trans-Rxnbwi-115637.Ce.Maizeexp.Thr_Thr
   H+ [extracellular] + L-Threonine [extracellular] <-> H+ [cytosol] + L-Threonine [cytosol]

36. L-tyrosine transport via diffusion (extracellular to periplasm)
   L-Tyrosine [extracellular] <-> L-Tyrosine [cytosol]

37. sodium independent glutamine/arginine exchange
   L-Arginine [extracellular] + L-Glutamine [extracellular] <-> L-Arginine [cytosol] + L-Glutamine [cytosol]

38. Trans-Rxnbwi-115362.Ce.Maizeexp.Asn_Asn
   L-Asparagine [extracellular] <-> L-Asparagine [cytosol]

39. Cotransport of L-phenylalanine and H+
   2 L-Phenylalanine [extracellular] + 2 H+ [extracellular] <-> 2 L-Phenylalanine [cytosol] + 2 H+ [cytosol]